1947433.0 (lanl/friendlyNets): Fatty acid biosynthesis
Organism: Ruminococcus sp. UBA6407
24 reactions and 15 genes.
The model file names no subsystems; reactions are grouped by the subsystem or pathway that their identifiers have in BiGG, VMH, KEGG or MetaCyc, so a group may be only a fragment of its pathway.

1. (3R)-3-Hydroxybutanoyl-[acyl-carrier-protein] hydro-lyase (rxn05334_c0), EC 2.3.1.85, 2.3.1.86, 4.2.1.58
   (R)-3-Hydroxyoctanoyl-[acyl-carrier protein] ⇌ (2E)-Octenoyl-[acp] + H2O  (cytosol)
   Genes: MCR5729698.1

2. (3R)-3-Hydroxybutanoyl-[acyl-carrier-protein] hydro-lyase (rxn05329_c0), EC 4.2.1.58
   (R)-3-Hydroxybutanoyl-[acyl-carrier protein] ⇌ But-2-enoyl-[acyl-carrier protein] + H2O  (cytosol)
   Genes: MCR5729698.1

3. (3R)-3-Hydroxypalmitoyl-[acyl-carrier-protein] hydro-lyase (rxn05335_c0), EC 2.3.1.85, 2.3.1.86, 4.2.1.59
   HMA ⇌ (2E)-Tetradecenoyl-[acp] + H2O  (cytosol)
   Genes: MCR5729698.1

4. (3R)-3-Hydroxypalmitoyl-[acyl-carrier-protein]:NADP+ oxidoreductase (rxn05336_c0), EC 1.1.1.100, 2.3.1.85, 2.3.1.86
   R-3-hydroxypalmitoyl-acyl-carrierprotein- + NADP ⇌ 3-oxohexadecanoyl-acp + NADPH  (cytosol)
   Genes: MCR5729694.1

5. (3R)-3-Hydroxydodecanoyl-[acyl-carrier-protein]:NADP+ oxidoreductase (rxn05340_c0), EC 1.1.1.100, 2.3.1.85, 2.3.1.86
   D-3-Hydroxydodecanoyl-[acp] + NADP ⇌ NADPH + 3-oxododecanoyl-acp  (cytosol)
   Genes: MCR5729694.1

6. (3R)-3-Hydroxydecanoyl-[acyl-carrier-protein]:NADP+ oxidoreductase (rxn05338_c0), EC 1.1.1.100, 2.3.1.85, 2.3.1.86
   (R)-3-Hydroxydecanoyl-[acyl-carrier protein] + NADP ⇌ 3-oxodecanoyl-acp + NADPH + H+  (cytosol)
   Genes: MCR5729694.1

7. (3R)-3-Hydroxyhexanoyl-[acyl-carrier-protein]:NADP+ oxidoreductase (rxn05337_c0), EC 1.1.1.100, 2.3.1.85, 2.3.1.86
   D-3-Hydroxyhexanoyl-[acp] + NADP ⇌ NADPH + 3-Oxohexanoyl-[acp]  (cytosol)
   Genes: MCR5729694.1

8. (3R)-3-Hydroxybutanoyl-[acyl-carrier-protein] hydro-lyase (rxn05330_c0), EC 2.3.1.85, 2.3.1.86, 4.2.1.58
   D-3-Hydroxyhexanoyl-[acp] ⇌ (2E)-Hexenoyl-[acp] + H2O  (cytosol)
   Genes: MCR5729698.1

9. (3R)-3-Hydroxybutanoyl-[acyl-carrier protein]:NADP+ oxidoreductase (rxn05339_c0), EC 1.1.1.100, 2.3.1.85, 2.3.1.86
   NADP + (R)-3-Hydroxybutanoyl-[acyl-carrier protein] ⇌ NADPH + Acetoacetyl-ACP  (cytosol)
   Genes: MCR5729694.1

10. Palmitate:CoA ligase (AMP-forming) (rxn00947_c0), EC 6.2.1.3
   Palmitate + ATP + CoA → Palmitoyl-CoA + PPi + AMP + H+  (cytosol)
   Genes: MCR5730069.1 or MCR5729666.1 or MCR5728768.1

11. (3R)-3-Hydroxytetradecanoyl-[acyl-carrier-protein]:NADP+ oxidoreductase (rxn05342_c0), EC 1.1.1.100, 2.3.1.85, 2.3.1.86
   NADP + HMA ⇌ NADPH + 3-oxotetradecanoyl-acp  (cytosol)
   Genes: MCR5729694.1

12. (3R)-3-Hydroxybutanoyl-[acyl-carrier-protein] hydro-lyase (rxn05331_c0), EC 2.3.1.85, 2.3.1.86, 4.2.1.58
   D-3-Hydroxydodecanoyl-[acp] ⇌ (2E)-Dodecenoyl-[acp] + H2O  (cytosol)
   Genes: MCR5729698.1

13. Acetyl-CoA:carbon-dioxide ligase (ADP-forming) (rxn00533_c0), EC 6.4.1.2
   ATP + Acetyl-CoA + H2CO3 → ADP + Phosphate + H+ + Malonyl-CoA  (cytosol)
   Genes: MCR5729701.1 or MCR5729700.1

14. Malonyl-CoA:[acyl-carrier-protein] S-malonyltransferase (rxn05465_c0), EC 2.3.1.39, 2.3.1.85, 2.3.1.86
   H+ + Malonyl-CoA + ACP ⇌ CoA + Malonyl-acyl-carrierprotein-  (cytosol)
   Genes: MCR5730014.1 or MCR5729691.1 or MCR5730737.1 or MCR5730015.1 or MCR5729702.1

15. butyryl-[acyl-carrier protein]:malonyl-[acyl-carrier-protein] C-acyltransferase (decarboxylating) (rxn05346_c0), EC 2.3.1.179, 2.3.1.180, 2.3.1.41
   Butyryl-ACP + Malonyl-acyl-carrierprotein- → 3-Oxohexanoyl-[acp] + CO2 + ACP  (cytosol)
   Genes: MCR5730611.1 or MCR5729695.1

16. acetyl-CoA:[acyl-carrier-protein] S-acetyltransferase (rxn05349_c0), EC 2.3.1.179, 2.3.1.180, 2.3.1.38
   Acetyl-CoA + ACP ⇌ CoA + Acetyl-ACP  (cytosol)
   Genes: MCR5730737.1 or MCR5730015.1 or MCR5729702.1

17. Acyl-[acyl-carrier-protein]:malonyl-[acyl-carrier-protein] C-acyltransferase (decarboxylating) (rxn05347_c0), EC 2.3.1.179, 2.3.1.180, 2.3.1.41
   Acetyl-ACP + Malonyl-acyl-carrierprotein- → CO2 + Acetoacetyl-ACP + ACP  (cytosol)
   Genes: MCR5730611.1 or MCR5729695.1

18. hexanoyl-[acyl-carrier protein]:malonyl-[acyl-carrier-protein] C-acyltransferase (decarboxylating) (rxn05350_c0), EC 2.3.1.179, 2.3.1.180, 2.3.1.41
   Hexanoyl-ACP + H+ + Malonyl-acyl-carrierprotein- → 3-oxooctanoyl-acp + CO2 + ACP  (cytosol)
   Genes: MCR5730611.1 or MCR5729695.1

19. (3R)-3-Hydroxyoctanoyl-[acyl-carrier-protein]:NADP+ oxidoreductase (rxn05341_c0), EC 1.1.1.100, 2.3.1.85, 2.3.1.86
   NADP + (R)-3-Hydroxyoctanoyl-[acyl-carrier protein] ⇌ NADPH + H+ + 3-oxooctanoyl-acp  (cytosol)
   Genes: MCR5729694.1

20. FabH (rxn08766_c0), EC 2.3.1.180
   Acetyl-CoA + Malonyl-acyl-carrierprotein- → Acetoacetyl-ACP + CoA + CO2  (cytosol)
   Genes: MCR5729692.1

21. Decanoyl-[acyl-carrier protein]:malonyl-[acyl-carrier-protein] C-acyltransferase (decarboxylating) (rxn05348_c0), EC 2.3.1.179, 2.3.1.180, 2.3.1.41
   Decanoyl-ACP + Malonyl-acyl-carrierprotein- → 3-oxododecanoyl-acp + CO2 + ACP  (cytosol)
   Genes: MCR5730611.1 or MCR5729695.1

22. dodecanoyl-[acyl-carrier-protein]:malonyl-[acyl-carrier-protein] C-acyltransferase (decarboxylating) (rxn05345_c0), EC 2.3.1.179, 2.3.1.180, 2.3.1.41
   Dodecanoyl-ACP + Malonyl-acyl-carrierprotein- → 3-oxotetradecanoyl-acp + CO2 + ACP  (cytosol)
   Genes: MCR5730611.1 or MCR5729695.1

23. Tetradecanoyl-[acyl-carrier protein]:malonyl-[acyl-carrier-protein] C-acyltransferase (decarboxylating) (rxn05344_c0), EC 2.3.1.179, 2.3.1.180, 2.3.1.41
   Myristoyl-ACP + Malonyl-acyl-carrierprotein- → CO2 + 3-oxohexadecanoyl-acp + ACP  (cytosol)
   Genes: MCR5730611.1 or MCR5729695.1

24. Octanoyl-[acyl-carrier protein]:malonyl-[acyl-carrier-protein] C-acyltransferase (decarboxylating) (rxn05343_c0), EC 2.3.1.179, 2.3.1.180, 2.3.1.41
   Octanoyl-ACP + Malonyl-acyl-carrierprotein- → CO2 + 3-oxodecanoyl-acp + ACP  (cytosol)
   Genes: MCR5730611.1 or MCR5729695.1

Genes: MCR5729698.1, MCR5730611.1, MCR5729695.1, MCR5729692.1, MCR5729694.1, MCR5730014.1, MCR5729691.1, MCR5730737.1, MCR5730015.1, MCR5729702.1, MCR5730069.1, MCR5729666.1, MCR5728768.1, MCR5729701.1, MCR5729700.1